One subsystem of Path2Models BMID000000142010, a genome-scale metabolic model of Rhizobium etli (strain CIAT 652): 20 reactions and 38 genes.
The model assigns no subsystems; reactions are grouped by the KEGG pathway of their KEGG reaction, so a group may be only a fragment of its pathway. Arrows are two-way because the pipeline did not curate directions.

reaction | equation | compartment | EC | gene rule | PMID
(S)-3-Hydroxybutanoyl-CoA hydro-lyase | H2O + crotonoyl-CoA(4-) ⇌ (S)-3-hydroxybutanoyl-CoA(4-) | intracellular | 4.2.1.-, 4.2.1.116, 4.2.1.17, 4.2.1.55 | RHECIAT_CH0000394 or RHECIAT_CH0000632 or RHECIAT_CH0000644 or MetaCyc_GH4T_632_MONOMER or MetaCyc_GH4T_3191_MONOMER or MetaCyc_GH4T_3192_MONOMER | -
(S)-3-Hydroxybutanoyl-CoA:NAD+ oxidoreductase | H(+) + NADH(2-) + acetoacetyl-CoA(4-) ⇌ (S)-3-hydroxybutanoyl-CoA(4-) + NAD(+) | intracellular | 1.1.1.157, 1.1.1.211, 1.1.1.35 | RHECIAT_CH0000632 or RHECIAT_CH0004064 | -
2-oxoadipate dehydrogenase complex | CoA + 2-oxoadipate(2-) + NAD(+) ⇌ NADH(2-) + CO(2) + glutaryl-CoA(5-) | intracellular | 1.2.1.52, 1.2.4.2, 1.8.1.4, 2.3.1.61 | RHECIAT_CH0004170 | -
Glutaryl-CoA:(acceptor) 2,3-oxidoreductase (decarboxylating) | CO(2) + crotonoyl-CoA(4-) + a reduced electron-transfer flavoprotein ⇌ Electron-transferring flavoprotein + glutaryl-CoA(5-) | intracellular | 1.3.8.6, 1.3.99.7 | RHECIAT_CH0002307 or RHECIAT_PA0000217 | -
3-(indol-3-yl)pyruvate carboxy-lyase [(2-indol-3-yl)acetaldehyde-forming] | H(+) + 3-(indol-3-yl)pyruvate ⇌ CO(2) + indole-3-acetaldehyde | intracellular | 4.1.1.43, 4.1.1.74 | RHECIAT_PC0000672 | -
L-tryptophan:oxygen 2-oxidoreductase (decarboxylating) | dioxygen + L-tryptophan zwitterion ⇌ CO(2) + H2O + indole-3-acetamide | intracellular | 1.13.12.3 | - | -
Indole-3-acetamide hydro-lyase | indole-3-acetamide ⇌ indole-3-acetonitrile + H2O | intracellular | 4.2.1.84 | RHECIAT_CH0002923 or RHECIAT_CH0002924 or MetaCyc_GH4T_2922_MONOMER or MetaCyc_GH4T_2923_MONOMER | -
Indole-3-acetamide amidohydrolase | H2O + indole-3-acetamide ⇌ NH4(+) + indole-3-acetate | intracellular | 3.5.1.4 | RHECIAT_PC0000213 or MetaCyc_GH4T_4520_MONOMER or MetaCyc_GH4T_2765_MONOMER or MetaCyc_GH4T_4631_MONOMER or MetaCyc_GH4T_261_MONOMER | -
Indole-3-acetaldehyde:NAD+ oxidoreductase | H2O + indole-3-acetaldehyde + NAD(+) ⇌ 2 H(+) + NADH(2-) + indole-3-acetate | intracellular | 1.2.1.3 | RHECIAT_CH0003383 or RHECIAT_CH0003997 or RHECIAT_CH0004343 or RHECIAT_PC0000390 or RHECIAT_PC0000542 or MetaCyc_GH4T_4808_MONOMER or MetaCyc_GH4T_4960_MONOMER or MetaCyc_GH4T_3382_MONOMER or MetaCyc_GH4T_3996_MONOMER or MetaCyc_GH4T_4342_MONOMER | -
5-Hydroxyindoleacetaldehyde:NAD+ oxidoreductase | 2 H(+) + NADH(2-) + (5-hydroxyindol-3-yl)acetate ⇌ (5-hydroxyindol-3-yl)acetaldehyde + H2O + NAD(+) | intracellular | 1.2.1.3 | RHECIAT_CH0003383 or RHECIAT_CH0003997 or RHECIAT_CH0004343 or RHECIAT_PC0000390 or RHECIAT_PC0000542 or MetaCyc_GH4T_4808_MONOMER or MetaCyc_GH4T_4960_MONOMER or MetaCyc_GH4T_3382_MONOMER or MetaCyc_GH4T_3996_MONOMER or MetaCyc_GH4T_4342_MONOMER | -
5-Hydroxytryptamine:oxygen oxidoreductase(deaminating)(flavin-containing) | H(+) + H2O + serotonin + dioxygen ⇌ H(+) + (5-hydroxyindol-3-yl)acetaldehyde + NH4(+) + hydrogen peroxide | intracellular | 1.4.3.21, 1.4.3.22, 1.4.3.4 | RHECIAT_PA0000322 or MetaCyc_GH4T_6110_MONOMER | -
5-hydroxyindoleacetaldehyde:oxygen oxidoreductase | H(+) + (5-hydroxyindol-3-yl)acetate + hydrogen peroxide ⇌ (5-hydroxyindol-3-yl)acetaldehyde + H2O + dioxygen | intracellular | 1.2.3.1 | RHECIAT_CH0003383 or RHECIAT_CH0003997 or RHECIAT_CH0004343 or RHECIAT_PC0000390 or RHECIAT_PC0000542 | -
5-Hydroxykynurenamine:oxygen oxidoreductase(deaminating)(flavin-containing) | H2O + 5-hydroxykynurenamine + dioxygen ⇌ NH4(+) + H2O + hydrogen peroxide + quinoline-4,6-diol | intracellular | 1.4.3.4 | RHECIAT_PA0000322 | -
3-Hydroxykynurenamine:oxygen oxidoreductase(deaminating)(flavin-containing) | dioxygen + 3-Hydroxykynurenamine ⇌ NH4(+) + hydrogen peroxide + quinoline-4,8-diol | intracellular | 1.4.3.4 | RHECIAT_PA0000322 | -
Tryptamine:oxygen oxidoreductase(deaminating) | H(+) + H2O + dioxygen + tryptaminium ⇌ H(+) + NH4(+) + hydrogen peroxide + indole-3-acetaldehyde | intracellular | 1.4.3.21, 1.4.3.22, 1.4.3.4 | RHECIAT_PA0000322 or MetaCyc_GH4T_6110_MONOMER | -
indole-3-ethanol:NADP+ oxidoreductase | H(+) + indole-3-acetaldehyde + NADPH ⇌ tryptophol + NADP(+) | intracellular | 1.1.1.-, 1.1.1.191, 1.1.1.2 | MetaCyc_GH4T_2897_MONOMER | -
R02670 | 2 H(+) + 2 hydrogen peroxide + 2 superoxide + Cinnavalininate ⇌ 2 3-hydroxyanthranilate + 4 dioxygen | intracellular | 1.11.1.21, 1.11.1.6 | RHECIAT_PC0000007 | -
substrate,reduced-flaboprotein:oxygen oxidoreductase (RH-hydroxylating or -epoxidizing) | H2O + an oxidized flavoprotein + 6-hydroxymelatonin ⇌ melatonin + a reduced flavoprotein + dioxygen | intracellular | 1.14.14.1 | MetaCyc_GH4T_1656_MONOMER | -
Acetyl-CoA:acetyl-CoA C-acetyltransferase | CoA + acetoacetyl-CoA(4-) ⇌ 2 acetyl-CoA(4-) | intracellular | 2.3.1.16, 2.3.1.9 | RHECIAT_CH0000631 or RHECIAT_CH0004306 or RHECIAT_PC0000019 | -
R04293 | H2O + quinolinate(2-) ⇌ cis,cis-2-amino-3-(3-oxoprop-1-enyl)but-2-enedioate | intracellular | - | - | -

Subsystem: Tryptophan metabolism